Phosphatidylcholine Biosynthesis PC(18:3(9Z,12Z,15Z)/18:3(6Z,9Z,12Z)) (SMP0166475, PW168144)

Organism: Rattus norvegicus
Category: Metabolite Pathway / Metabolic
Propagated by homology from PW015385

Description:
Phosphatidylcholines (PC) are a class of phospholipids that incorporate a phosphocholine headgroup into a diacylglycerol backbone. They are the most abundant phospholipid in eukaryotic cell membranes and has both structural and signalling roles. In eukaryotes, there exist two phosphatidylcholine biosynthesis pathways: the Kennedy pathway and the methylation pathway. The Kennedy pathway begins with the direct phosphorylation of free choline into phosphocholine followed by conversion into CDP-choline and subsequently phosphatidylcholine. It is the major synthesis route in animals. The methylation pathway involves the 3 successive methylations of phosphatidylethanolamine to form phosphatidylcholine. The first reaction of the Kennedy pathway involves the cytosol-localized enzyme choline/ethanolamine kinase catalyzing the conversion of choline into phosphocholine. Second, choline-phosphate cytidylyltransferase, localized to the endoplasmic reticulum membrane, catalyzes the conversion of phosphocholine to CDP-choline. Last, choline/ethanolaminephosphotransferase catalyzes phosphatidylcholine biosynthesis from CDP-choline. It requires either magnesium or manganese ions as cofactors. A parallel Kennedy pathway forms phosphatidylethanolamine from ethanolamine - the only difference being a different enzyme, ethanolamine-phosphate cytidylyltransferase, catalyzing the second step. Phosphatidylethanolamine is also synthesized from phosphatidylserine in the mitochondrial membrane by phosphatidylserine decarboxylase. Phosphatidylethanolamine funnels into the methylation pathway in which phosphatidylethanolamine N-methyltransferase (PEMT) then catalyzes three sequential N-methylation steps to convert phosphatidylethanolamine to phosphatidylcholine. PEMT uses S-adenosyl-L-methionine as a methyl donor.

Reactions among these elements:
1. Ethanolamine + Adenosine triphosphate => O-Phosphoethanolamine + Adenosine diphosphate + Hydrogen Ion; catalyst: Choline/ethanolamine kinase (Chka)
2. Cytidine triphosphate + O-Phosphoethanolamine => Pyrophosphate + CDP-ethanolamine; catalyst: Ethanolamine-phosphate cytidylyltransferase (Pcyt2)
3. CDP-ethanolamine + DG(18:3(9Z,12Z,15Z)/18:3(6Z,9Z,12Z)/0:0) => Cytidine monophosphate + PE(18:3(9Z,12Z,15Z)/18:3(6Z,9Z,12Z)); catalyst: Choline/ethanolaminephosphotransferase
4. S-Adenosylmethionine + PE(18:3(9Z,12Z,15Z)/18:3(6Z,9Z,12Z)) => S-Adenosylhomocysteine + PE-NMe(18:3(9Z,12Z,15Z)/18:3(6Z,9Z,12Z)); catalyst: Phosphatidylethanolamine N-methyltransferase
5. PE-NMe(18:3(9Z,12Z,15Z)/18:3(6Z,9Z,12Z)) + S-Adenosylmethionine => PE-NMe2(18:3(9Z,12Z,15Z)/18:3(6Z,9Z,12Z)) + S-Adenosylhomocysteine; catalyst: Phosphatidylethanolamine N-methyltransferase
6. S-Adenosylmethionine + PE-NMe2(18:3(9Z,12Z,15Z)/18:3(6Z,9Z,12Z)) => S-Adenosylhomocysteine + PC(18:3(9Z,12Z,15Z)/18:3(6Z,9Z,12Z)); catalyst: Phosphatidylethanolamine N-methyltransferase
7. Choline + Adenosine triphosphate => Phosphorylcholine + Adenosine diphosphate; catalyst: Choline/ethanolamine kinase (Chka)
8. Phosphorylcholine + Cytidine triphosphate + Hydrogen Ion => CDP-Choline + Pyrophosphate; catalyst: Choline-phosphate cytidylyltransferase (Pcyt1a)
9. CDP-Choline + DG(18:3(9Z,12Z,15Z)/18:3(6Z,9Z,12Z)/0:0) => Cytidine monophosphate + Hydrogen Ion + PC(18:3(9Z,12Z,15Z)/18:3(6Z,9Z,12Z)); catalyst: Choline/ethanolaminephosphotransferase
10. Phosphorylcholine => CDP-Choline; catalyst: Choline-phosphate cytidylyltransferase A (Pcyt2)
11. PS(18:3(9Z,12Z,15Z)/18:3(6Z,9Z,12Z)) => PE(18:3(9Z,12Z,15Z)/18:3(6Z,9Z,12Z)) + Carbon dioxide; catalyst: Phosphatidylserine decarboxylase

Proteins:
Ethanolamine-phosphate cytidylyltransferase (Pcyt2, Q6AZ30); Ethanolamine-phosphate cytidylyltransferase (Pcyt2, O88637); Phosphatidylethanolamine N-methyltransferase (Pemt, Q08388); Phosphatidylethanolamine N-methyltransferase (Pemt, Q5BK89); Choline-phosphate cytidylyltransferase; Choline/ethanolamine kinase; Choline/EthanolaminePhosphoTransferase

Genes in the diagram:
Pcyt1b, Etnk2, Selenoi, Pisd

Metabolites:
Adenosine diphosphate; Adenosine triphosphate; Carbon dioxide; CDP-Choline; CDP-ethanolamine; Choline; Cytidine monophosphate; Cytidine triphosphate; DG(18:3(9Z,12Z,15Z)/18:3(6Z,9Z,12Z)/0:0); Ethanolamine; Hydrogen Ion; O-Phosphoethanolamine; PC(18:3(9Z,12Z,15Z)/18:3(6Z,9Z,12Z)); PE(18:3(9Z,12Z,15Z)/18:3(6Z,9Z,12Z)); PE-NMe(18:3(9Z,12Z,15Z)/18:3(6Z,9Z,12Z)); PE-NMe2(18:3(9Z,12Z,15Z)/18:3(6Z,9Z,12Z)); Phosphorylcholine; PS(18:3(9Z,12Z,15Z)/18:3(6Z,9Z,12Z)); Pyrophosphate; S-Adenosylhomocysteine; S-Adenosylmethionine

References:
PMID 10493918, PMID 15489334, PMID 22673903, PMID 15057822, PMID 15632090